Generated by homology with MetaCyc database (JunGeng/Microbiota-D3): thiazole biosynthesis I (facultative anaerobic bacteria)
Organism: Mitsuokella multacida DSM 20544
4 reactions and 4 genes.

reaction | equation | compartment | EC | gene rule | PMID
cysteine desulfurase;L-cysteine:[protein cysteine] sulfurtransferase | L-cysteine + -Cys- → L-alanine + C15812 | system | - | MITSMUL_RS10340 [WP_005842467.1] | -
1-deoxy-D-xylulose-5-phosphate synthase;1-deoxy-D-xylulose 5-phosphate synthase;1-deoxyxylulose-5-phosphate synthase | D-glyceraldehyde 3-phosphate + H+ + pyruvate → CO2 + 1-deoxy-D-xylulose 5-phosphate | system | 2.2.1.7 | dxs [WP_005839653.1] | -
thiazole synthase;1-deoxy-D-xylulose 5-phosphate:thiol sulfurtransferase | 2-iminoacetate + 1-deoxy-D-xylulose 5-phosphate + C-terminal Gly-NH-CH(2)-C(O)SH residue → 2-[(2R,5Z)-2-carboxy-4-methylthiazol-5(2H)-ylidene]ethyl phosphate + C-terminal Gly-Gly residue + 2 H2O | system | 2.8.1.10 | MITSMUL_RS03460 [WP_005840002.1] | 14567704
2-iminoacetate synthase | NADPH + S-Adenosyl-L-methionine + L-tyrosine → 5'-deoxyadenosine + 4-methylphenol + 2-iminoacetate + L-methionine + NADP+ + H+ | system | 4.1.99.19 | thiH [WP_005840000.1] | 17403671

Genes: MITSMUL_RS10340, dxs, MITSMUL_RS03460, thiH